TRUNC_100 (petemeng/metagenomics-best-practices): isoprene biosynthesis II (engineered)
Organism: an organism or community that the file does not name
22 reactions and 2 genes.

1. Succinyl-CoA:acetyl-CoA C-acyltransferase (rxn00598_c0), EC 2.3.1.16, 2.3.1.9
   CoA + 3-Oxoadipyl-CoA → Acetyl-CoA + Succinyl-CoA  (cytosol)
   Genes: TRUNC_100__k141_18579_16 or TRUNC_100__k141_56029_11

2. Acetyl-CoA:acetyl-CoA C-acetyltransferase (rxn00178_c0), EC 2.3.1.16, 2.3.1.9
   2 Acetyl-CoA ⇌ CoA + Acetoacetyl-CoA  (cytosol)
   Genes: TRUNC_100__k141_18579_16 or TRUNC_100__k141_56029_11

3. acetyl-CoA:propanoyl-CoA 2-C-acetyltransferase (rxn00676_c0), EC 2.3.1.16, 2.3.1.9
   Acetyl-CoA + Propionyl-CoA ⇌ CoA + 2-Methylacetoacetyl-CoA  (cytosol)
   Genes: TRUNC_100__k141_18579_16 or TRUNC_100__k141_56029_11

4. butanoyl-CoA:acetyl-CoA C-butanoyltransferase (rxn00874_c0), EC 2.3.1.16, 2.3.1.9
   Acetyl-CoA + Butyryl-CoA ⇌ CoA + 3-Oxohexanoyl-CoA  (cytosol)
   Genes: TRUNC_100__k141_18579_16 or TRUNC_100__k141_56029_11

5. Octanoyl-CoA:acetyl-CoA C-acyltransferase (rxn02680_c0), EC 2.3.1.16, 2.3.1.9
   Acetyl-CoA + Octanoyl-CoA ⇌ CoA + 3-Oxodecanoyl-CoA  (cytosol)
   Genes: TRUNC_100__k141_18579_16 or TRUNC_100__k141_56029_11

6. myristoyl-CoA:acetylCoA C-myristoyltransferase (rxn02804_c0), EC 2.3.1.16, 2.3.1.9
   Acetyl-CoA + Myristoyl-CoA ⇌ CoA + 3-Oxopalmitoyl-CoA  (cytosol)
   Genes: TRUNC_100__k141_18579_16 or TRUNC_100__k141_56029_11

7. Decanoyl-CoA:acetyl-CoA C-acyltransferase (rxn03243_c0), EC 2.3.1.16, 2.3.1.9
   Acetyl-CoA + Decanoyl-CoA ⇌ CoA + 3-Oxododecanoyl-CoA  (cytosol)
   Genes: TRUNC_100__k141_18579_16 or TRUNC_100__k141_56029_11

8. Hexanoyl-CoA:acetyl-CoA C-acyltransferase (rxn03248_c0), EC 2.3.1.16, 2.3.1.9
   Acetyl-CoA + Hexanoyl-CoA ⇌ CoA + 3-Oxooctanoyl-CoA  (cytosol)
   Genes: TRUNC_100__k141_18579_16 or TRUNC_100__k141_56029_11

9. rxn03796 (rxn03796_c0), EC 2.3.1.16, 2.3.1.9
   CoA + Benzoyl acetyl-CoA ⇌ H+ + Acetyl-CoA + Benzoyl-CoA  (cytosol)
   Genes: TRUNC_100__k141_18579_16 or TRUNC_100__k141_56029_11

10. Acyl-CoA:acetyl-CoA C-acyltransferase (rxn05831_c0), EC 2.3.1.16, 2.3.1.9
   Acetyl-CoA + Acyl-CoA ⇌ CoA + 3-Oxoacyl-CoA  (cytosol)
   Genes: TRUNC_100__k141_18579_16 or TRUNC_100__k141_56029_11

11. Lauroyl-CoA:acetyl-CoA C-acyltransferase (rxn06510_c0), EC 2.3.1.16, 2.3.1.9
   Acetyl-CoA + Lauroyl-CoA ⇌ CoA + 3-Oxotetradecanoyl-CoA  (cytosol)
   Genes: TRUNC_100__k141_18579_16 or TRUNC_100__k141_56029_11

12. rxn07681 (rxn07681_c0), EC 2.3.1.16, 2.3.1.9
   Acetyl-CoA + OPC6-CoA ⇌ CoA + 3-Oxo-OPC8-CoA  (cytosol)
   Genes: TRUNC_100__k141_18579_16 or TRUNC_100__k141_56029_11

13. rxn07685 (rxn07685_c0), EC 2.3.1.16, 2.3.1.9
   Acetyl-CoA + OPC4-CoA ⇌ CoA + 3-Oxo-OPC6-CoA  (cytosol)
   Genes: TRUNC_100__k141_18579_16 or TRUNC_100__k141_56029_11

14. rxn07689 (rxn07689_c0), EC 2.3.1.16, 2.3.1.9
   Acetyl-CoA + (+)-7-Isojasmonic acid CoA ⇌ CoA + 3-Oxo-OPC4-CoA  (cytosol)
   Genes: TRUNC_100__k141_18579_16 or TRUNC_100__k141_56029_11

15. rxn07727 (rxn07727_c0), EC 2.3.1.16, 2.3.1.9
   Acetyl-CoA + (4Z,7Z,10Z,13Z,16Z,19Z)-Docosahexaenoyl-CoA ⇌ CoA + (6Z,9Z,12Z,15Z,18Z,21Z)-3-Oxotetracosahexa-6,9,12,15,18,21-enoyl-CoA  (cytosol)
   Genes: TRUNC_100__k141_18579_16 or TRUNC_100__k141_56029_11

16. rxn07743 (rxn07743_c0), EC 2.3.1.16, 2.3.1.9
   Acetyl-CoA + (4Z,7Z,10Z,13Z,16Z)-Docosapentaenoyl-CoA ⇌ CoA + (6Z,9Z,12Z,15Z,18Z)-3-Oxotetracosapenta-6,9,12,15,18-enoyl-CoA  (cytosol)
   Genes: TRUNC_100__k141_18579_16 or TRUNC_100__k141_56029_11

17. 7-methyl-3-oxo-6-octenoyl-CoA:acetyl-CoA C-acyltransferase (rxn07880_c0), EC 2.3.1.16, 2.3.1.9
   CoA + 7-Methyl-3-oxo-6-octenoyl-CoA ⇌ Acetyl-CoA + 5-Methylhex-4-enoyl-CoA  (cytosol)
   Genes: TRUNC_100__k141_18579_16 or TRUNC_100__k141_56029_11

18. 3-methylcrotonyl-CoA:acetyl-CoA C-acyltransferase (rxn07884_c0), EC 2.3.1.16, 2.3.1.9
   CoA + 5-Methyl-3-oxo-4-hexenoyl-CoA ⇌ H+ + Acetyl-CoA + Dimethylacryloyl-CoA  (cytosol)
   Genes: TRUNC_100__k141_18579_16 or TRUNC_100__k141_56029_11

19. Isopentenyl-diphosphate delta3-delta2-isomerase (rxn00830_c0), EC 5.3.3.2
   Isopentenyldiphosphate ⇌ DMAPP  (cytosol)

20. acetyl-CoA C-acyltransferase, putative / 3-ketoacyl-CoA thiolase, putative (rxn03288_c0), EC 2.3.1.16, 2.3.1.9
   CoA + 3alpha,7alpha-Dihydroxy-5beta-24-oxocholestanoyl-CoA → Propionyl-CoA + Chenodeoxyglycocholoyl-CoA  (cytosol)
   Genes: TRUNC_100__k141_18579_16 or TRUNC_100__k141_56029_11

21. 3-ketoacyl-CoA thiolase (rxn08767_c0), EC 2.3.1.16, 2.3.1.9
   CoA + 3-Oxostearoyl-CoA → H+ + Acetyl-CoA + Palmitoyl-CoA  (cytosol)
   Genes: TRUNC_100__k141_18579_16 or TRUNC_100__k141_56029_11

22. Isopentenyl phosphate isomerase (rxn13773_c0), EC 5.3.3.2
   Isopentenyl phosphate ⇌ DMAP  (cytosol)

Genes: TRUNC_100__k141_18579_16, TRUNC_100__k141_56029_11